One subsystem of Path2Models BMID000000141522, a genome-scale metabolic model of Escherichia coli O55:H7 (strain CB9615 / EPEC): 11 reactions and 17 genes.
The model assigns no subsystems; reactions are grouped by the KEGG pathway of their KEGG reaction, so a group may be only a fragment of its pathway. Arrows are two-way because the pipeline did not curate directions.

- ATP + 5-phosphoribosyl diphosphate ⇌ diphosphate(3-) + 1-(5-phospho-D-ribosyl)-ATP in the intracellular. 1-(5-phospho-D-ribosyl)-ATP:diphosphate phospho-alpha-D-ribosyl-transferase (EC 2.4.2.17), encoded by G2583_2540 or MetaCyc_GI1N_2541_MONOMER.
- H(+) + diphosphate(3-) + 1-(5-phosphoribosyl)-5'-AMP ⇌ 1-(5-phospho-D-ribosyl)-ATP + H2O in the intracellular. Phosphoribosyl-ATP pyrophosphohydrolase (EC 3.6.1.31), encoded by G2583_2547 or MetaCyc_GI1N_2548_MONOMER.
- 3-(imidazol-4-yl)-2-oxopropyl phosphate(2-) + L-glutamate ⇌ L-histidinol phosphate(1-) + 2-oxoglutarate in the intracellular. 5-Amino-2-oxopentanoate:2-oxoglutarate aminotransferase (EC 2.6.1.9), encoded by G2583_2542 or MetaCyc_GI1N_2543_MONOMER.
- L-histidinol(1+) + phosphate ⇌ L-histidinol phosphate(1-) + H2O in the intracellular. L-Histidinol-phosphate phosphohydrolase (EC 3.1.3.15), encoded by G2583_2543 or MetaCyc_GI1N_2544_MONOMER.
- 3-(imidazol-4-yl)-2-oxopropyl phosphate(2-) + H2O ⇌ D-erythro-1-(imidazol-4-yl)glycerol 3-phosphate(2-) in the intracellular. D-erythro-1-(Imidazol-4-yl)glycerol 3-phosphate hydro-lyase (EC 4.2.1.19), encoded by G2583_2543 or MetaCyc_GI1N_2544_MONOMER.
- H(+) + D-erythro-1-(imidazol-4-yl)glycerol 3-phosphate(2-) + 5-amino-1-(5-phospho-D-ribosyl)imidazole-4-carboxamide(2-) + L-glutamate ⇌ 5-[(5-phospho-1-deoxy-D-ribulos-1-ylimino)methylamino]-1-(5-phospho-D-ribosyl)imidazole-4-carboxamide + L-glutamine zwitterion in the intracellular. R04558 (EC 2.4.2.-, 4.1.3.-), encoded by G2583_2546 or G2583_2544 or MetaCyc_GI1N_2545_MONOMER or MetaCyc_GI1N_2547_MONOMER.
- 1-(5-phospho-D-ribosyl)-5-[(5-phospho-D-ribosylamino)methylideneamino]imidazole-4-carboxamide(4-) ⇌ 5-[(5-phospho-1-deoxy-D-ribulos-1-ylimino)methylamino]-1-(5-phospho-D-ribosyl)imidazole-4-carboxamide in the intracellular. N-(5'-Phospho-D-ribosylformimino)-5-amino-1- (5''-phospho-D-ribosyl)-4-imidazolecarboxamide ketol-isomerase (EC 5.3.1.16), encoded by G2583_2545 or MetaCyc_GI1N_2546_MONOMER.
- 1-(5-phospho-D-ribosyl)-5-[(5-phospho-D-ribosylamino)methylideneamino]imidazole-4-carboxamide(4-) ⇌ 1-(5-phosphoribosyl)-5'-AMP + H2O in the intracellular. 1-(5-phospho-D-ribosyl)-AMP 1,6-hydrolase (EC 3.5.4.19), encoded by G2583_2547 or MetaCyc_GI1N_2548_MONOMER.
- H2O + L-histidinal + NAD(+) ⇌ 2 H(+) + NADH(2-) + L-histidine zwitterion in the intracellular. L-histidinal:NAD+ oxidoreductase (EC 1.1.1.23), encoded by G2583_2541 or MetaCyc_GI1N_2542_MONOMER.
- H(+) + NADH(2-) + L-histidinal ⇌ L-histidinol(1+) + NAD(+) in the intracellular. L-Histidinol:NAD+ oxidoreductase (EC 1.1.1.23), encoded by G2583_2541 or MetaCyc_GI1N_2542_MONOMER.
- 2 H(+) + NADH(2-) + imidazole-4-acetate ⇌ imidazole-4-acetaldehyde + H2O + NAD(+) in the intracellular. Imidazole acetaldehyde:NAD+ oxidoreductase (EC 1.2.1.3), encoded by MetaCyc_GI1N_1889_MONOMER.

Subsystem: Histidine metabolism